Phenylalanine metabolism in Streptococcus pneumoniae GA19690
Subsystem of AGORA2 Streptococcus pneumoniae GA19690, a genome-scale metabolic model of Streptococcus pneumoniae GA19690, version 2.01. It holds 11 reactions and 12 genes.

1. 3-deoxy-D-arabino-heptulosonate 7-phosphate synthetase, EC 4.1.2.15
   D-Erythrose 4-phosphate + H2O + Phosphoenolpyruvate -> 2-Dehydro-3-deoxy-D-arabino-heptonate 7-phosphate + phosphate  (cytosol)
   Genes: unknown genes and (SPAR59_RS11255 or SPAR59_RS11260)

2. 3-dehydroquinate synthase, EC 4.2.3.4
   2-Dehydro-3-deoxy-D-arabino-heptonate 7-phosphate -> 3-Dehydroquinate + phosphate  (cytosol)
   Genes: SPAR59_RS09765

3. 3-dehydroquinate dehydratase, irreversible, EC 4.2.1.10
   3-Dehydroquinate -> 3-Dehydroshikimate + H2O  (cytosol)
   Genes: SPAR59_RS09775

4. shikimate dehydrogenase, EC 1.1.1.25
   3-Dehydroshikimate + H+ + NADPH <-> NADP+ + Shikimate  (cytosol)
   Genes: SPAR59_RS09770

5. shikimate kinase, EC 2.7.1.71
   ATP + Shikimate -> ADP + H+ + Shikimate 5-phosphate  (cytosol)
   Genes: 760800.3.1384_1.peg

6. 3-phosphoshikimate 1-carboxyvinyltransferase, EC 2.5.1.19
   Phosphoenolpyruvate + Shikimate 5-phosphate <-> 5-O-(1-Carboxyvinyl)-3-phosphoshikimate + phosphate  (cytosol)
   Genes: 760800.3.1385_6.peg

7. chorismate synthase, EC 4.2.3.5
   5-O-(1-Carboxyvinyl)-3-phosphoshikimate -> chorismate + phosphate  (cytosol)
   Genes: 760800.3.1388_9.peg

8. chorismate mutase, EC 5.4.99.5
   chorismate -> Prephenate  (cytosol)
   Genes: 760800.3.1338_10.peg

9. L-arogenate:2-oxoglutarate aminotransferase, EC 2.6.1.57
   L-Arogenate + Oxaloacetate <-> L-aspartate + Prephenate  (cytosol)
   Genes: 760800.3.1554_21.peg or 760800.3.21_18.peg

10. prephenate dehydratase, EC 4.2.1.51
   H+ + Prephenate -> CO2 + H2O + keto-phenylpyruvate  (cytosol)
   Genes: 760800.3.1383_13.peg

11. Phenylalanine Transaminase, EC 2.6.1.1, 2.6.1.42, 2.6.1.5, 2.6.1.57, 2.6.1.58, 2.6.1.9
   2-Oxoglutarate + L-phenylalanine <-> L-glutamate + keto-phenylpyruvate  (cytosol)
   Genes: 760800.3.1554_21.peg or 760800.3.21_18.peg